Glycolysis / Gluconeogenesis in Liquorilactobacillus mali KCTC 3596 = DSM 20444
Subsystem of Lactobacillus mali KCTC 3596 = DSM 20444 (Tjmoutinho/Lactobacillus), a genome-scale metabolic model of Liquorilactobacillus mali KCTC 3596 = DSM 20444. It holds 19 reactions and 30 genes.
The model file names no subsystems; reactions are grouped by the subsystem or pathway that their identifiers have in BiGG, VMH, KEGG or MetaCyc, so a group may be only a fragment of its pathway.

reaction | equation | compartment | EC | gene rule | PMID
rxn00519_c: ITP:oxaloacetate carboxy-lyase (adding ITP; phosphoenolpyruvate-forming) | Oxaloacetate + ITP <-> CO2 + Phosphoenolpyruvate + IDP | cytosol | 4.1.1.32 | 1046596_._4_._peg_._998 | -
rxn00148_c: ATP:pyruvate 2-O-phosphotransferase | ATP + Pyruvate <-> ADP + Phosphoenolpyruvate + H+ | cytosol | 2.7.1.40 | 1046596_._4_._peg_._703 | -
rxn00459_c: 2-phospho-D-glycerate hydro-lyase (phosphoenolpyruvate-forming) | 2-Phospho-D-glycerate <-> H2O + Phosphoenolpyruvate | cytosol | 4.2.1.11 | 1046596_._4_._peg_._124 or 1046596_._4_._peg_._1295 | -
rxn03482_c: Salicin 6-phosphate glucohydrolase | H2O + Salicin-6P -> beta-D-Glucose 6-phosphate + Saligenin | cytosol | 3.2.1.86 | (1046596_._4_._peg_._1116 or 1046596_._4_._peg_._1139 or 1046596_._4_._peg_._1237 or 1046596_._4_._peg_._1901 or 1046596_._4_._peg_._1902 or 1046596_._4_._peg_._307) or (1046596_._4_._peg_._1116 or 1046596_._4_._peg_._1139 or 1046596_._4_._peg_._1237 or 1046596_._4_._peg_._1901 or 1046596_._4_._peg_._1902 or 1046596_._4_._peg_._307) | -
rxn02380_c: beta-D-Glucose 6-phosphate ketol-isomerase | beta-D-Glucose 6-phosphate <-> D-fructose-6-phosphate | cytosol | 5.3.1.9 | 1046596_._4_._peg_._2362 | -
rxn01169_c: ATP:beta-D-glucose 6-phosphotransferase | ATP + beta-D-Glucose <-> ADP + H+ + beta-D-Glucose 6-phosphate | cytosol | 2.7.1.1, 2.7.1.2 | 1046596_._4_._peg_._1007 | -
rxn01977_c: alpha-D-Glucose 6-phosphate ketol-isomerase | D-glucose-6-phosphate <-> beta-D-Glucose 6-phosphate | cytosol | 5.1.3.15, 5.3.1.9 | 1046596_._4_._peg_._2362 | -
rxn00781_c: D-Glyceraldehyde-3-phosphate:NAD+ oxidoreductase(phosphorylating) | NAD + Phosphate + Glyceraldehyde3-phosphate <-> NADH + H+ + 1,3-Bisphospho-D-glycerate | cytosol | 1.2.1.12, 1.2.1.59 | 1046596_._4_._peg_._121 or 1046596_._4_._peg_._1463 | -
rxn01100_c: ATP:3-phospho-D-glycerate 1-phosphotransferase | ATP + 3-Phosphoglycerate <-> ADP + 1,3-Bisphospho-D-glycerate | cytosol | 2.7.2.3 | 1046596_._4_._peg_._122 | -
rxn01216_c: 3-phospho-D-glycerate 1,2-phosphomutase | H+ + 1,3-Bisphospho-D-glycerate <-> DPG | cytosol | 5.4.2.1, 5.4.2.4 | 1046596_._4_._peg_._89 | -
rxn00305_c: GTP:oxaloacetate carboxy-lyase (adding GTP;phosphoenolpyruvate-forming) | Oxaloacetate + GTP -> CO2 + GDP + Phosphoenolpyruvate | cytosol | 4.1.1.32 | 1046596_._4_._peg_._998 | -
rxn00499_c: (S)-Lactate:NAD+ oxidoreductase | NAD + L-Lactate <-> NADH + Pyruvate + H+ | cytosol | 1.1.1.27 | (1046596_._4_._peg_._1359 or 1046596_._4_._peg_._2101 or 1046596_._4_._peg_._2468) or (1046596_._4_._peg_._1359 or 1046596_._4_._peg_._2101 or 1046596_._4_._peg_._2468) | -
rxn00011_c: pyruvate:thiamin diphosphate acetaldehydetransferase (decarboxylating) | Pyruvate + TPP + H+ -> CO2 + 2-Hydroxyethyl-ThPP | cytosol | 1.2.4.1, 2.2.1.6, 4.1.1.1 | 1046596_._4_._peg_._1727 or 1046596_._4_._peg_._1079 or (1046596_._4_._peg_._1329 and 1046596_._4_._peg_._1330) | -
rxn02342_c: 2-(alpha-Hydroxyethyl)thiamine diphosphate:lipoamide | Lipoamide + 2-Hydroxyethyl-ThPP <-> TPP + S-Acetyldihydrolipoamide | cytosol | 1.2.4.1 | 1046596_._4_._peg_._1329 and 1046596_._4_._peg_._1330 | -
rxn01871_c: acetyl-CoA:enzyme N6-(dihydrolipoyl)lysine S-acetyltransferase | Acetyl-CoA + Dihydrolipoamide <-> CoA + S-Acetyldihydrolipoamide | cytosol | 2.3.1.12 | 1046596_._4_._peg_._1328 or 1046596_._4_._peg_._1804 | -
rxn00747_c: D-glyceraldehyde-3-phosphate aldose-ketose-isomerase | Glyceraldehyde3-phosphate <-> Glycerone-phosphate | cytosol | 5.3.1.1 | 1046596_._4_._peg_._123 | -
rxn03481_c: Arbutin 6-phosphate glucohydrolase | H2O + Arbutin-6P -> Quinol + beta-D-Glucose 6-phosphate | cytosol | 3.2.1.86 | (1046596_._4_._peg_._1116 or 1046596_._4_._peg_._1139 or 1046596_._4_._peg_._1237 or 1046596_._4_._peg_._1901 or 1046596_._4_._peg_._1902 or 1046596_._4_._peg_._307) or (1046596_._4_._peg_._1116 or 1046596_._4_._peg_._1139 or 1046596_._4_._peg_._1237 or 1046596_._4_._peg_._1901 or 1046596_._4_._peg_._1902 or 1046596_._4_._peg_._307) | -
rxn01106_c: 2-Phospho-D-glycerate 2,3-phosphomutase | 2-Phospho-D-glycerate <-> 3-Phosphoglycerate | cytosol | 5.4.2.1, 5.4.2.11, 5.4.2.12 | 1046596_._4_._peg_._16 or 1046596_._4_._peg_._1783 | -
rxn00543_c: Ethanol:NAD+ oxidoreductase | NAD + Ethanol <-> NADH + H+ + Acetaldehyde | cytosol | 1.1.1.1, 1.1.1.71 | (1046596_._4_._peg_._1623 or 1046596_._4_._peg_._1851) or (1046596_._4_._peg_._1623 or 1046596_._4_._peg_._1851) | -